Biosynthesis of type II polyketide products in Burkholderia multivorans
Subsystem of 87883.148 (emmamglass/ProbioticsAndWomensHealth), a genome-scale metabolic model of Burkholderia multivorans. It holds 8 reactions and 5 genes.
The model file names no subsystems; reactions are grouped by the subsystem or pathway that their identifiers have in BiGG, VMH, KEGG or MetaCyc, so a group may be only a fragment of its pathway.
Gene identifiers with a prefix, such as stre:GZL_08371, appear to be sequence matches in KEGG and can belong to other species.

1. R09307
   (S)-Hemiketal → (S)-4-(3'-acetyl-5'-hydroxy-4'-oxo-1',4'-dihydronapthalen-2'-yl)-3-hydroxybutanoate  (cytosol)
   Genes: stre:GZL_08371

2. R09308, EC 4.2.1.-
   (S)-Hemiketal → (S)-DNPA + H2O  (cytosol)
   Genes: stre:GZL_08371

3. rxn04527
   (S)-DNPA + 2 H+ ⇌ 5-Deoxodihydrokalafungin  (cytosol)
   Genes: sdv:BN159_2506

4. R09310
   (R)-Chiral alcohol ⇌ (R)-Hemiketal  (cytosol)
   Genes: sfk:KY5_1829c

5. R09354
   Plicamycin → 4'-keto-mithramycin + 2 H+  (cytosol)
   Genes: ag:CAK50787

6. nogalavinone:NADP+ 7-oxidoreductase, EC 1.1.1.-
   (1R,2S)-2,7-dihydroxy-1-(methoxycarbonyl)-2-methyl-4,6,11-trioxo-1,2,3,4,6,11-hexahydrotetracen-5-olate + NADPH + H+ ⇌ Nogalamycinone + NADP  (cytosol)
   Genes: ag:AAA65202

7. Aklavinone:Nadp+ 7-Oxidoreductase, EC 1.1.1.-
   Aklavinone → Aklaviketone + 2 H+  (cytosol)
   Genes: ag:AAA65202

8. Auramycinone:Nadp+ 7-Oxidoreductase, EC 1.1.1.-
   Auramycinone → Auraviketone + 2 H+  (cytosol)
   Genes: ag:AAA65202

Genes: stre:GZL_08371, sdv:BN159_2506, sfk:KY5_1829c, ag:CAK50787, ag:AAA65202